Nucleotide sugar metabolism in Enterobacter cloacae subsp cloacae ATCC 13047
Subsystem of AGORA2 Enterobacter cloacae subsp cloacae ATCC 13047, a genome-scale metabolic model of Enterobacter cloacae subsp cloacae ATCC 13047, version 2.01. It holds 6 reactions and 13 genes.

reaction | equation | compartment | EC | gene rule | PMID
AGPGT: GTP:alpha-D-glucose-1-phosphate guanylyltransferase | D-Glucose 1-phosphate + GTP + H+ -> GDP-glucose + Diphosphate | cytosol | - | ECL_02736 or YP_003613226.1 | -
DDOGE: CDP-3,6-dideoxy-D-glucose 2-epimerase | CDP-3,6-dideoxy-D-glucose <-> CDP-3,6-dideoxy-D-mannose | cytosol | - | YP_003615470.1 or ECL_04999 | -
G1PAT: ADP:glucose-1-phosphate adenylyltransferase | ADP + D-Glucose 1-phosphate + H+ <-> ADP alpha-D-glucoside(2-) + phosphate | cytosol | - | YP_003614584.1 or YP_003614583.1 | -
G1PTT: Glucose-1-Phosphate Thymidylyltransferase | dTTP + D-Glucose 1-phosphate + H+ -> dTDP-glucose(2-) + Diphosphate | cytosol | 2.7.7.24 | YP_003613833.1 or ECL_03350 | -
TDPGDH: DTDPglucose 4, 6-Dehydratase | dTDP-glucose(2-) -> dTDP-4-dehydro-6-deoxy-alpha-D-glucose(2-) + H2O | cytosol | 4.2.1.46 | YP_003613834.1 or ECL_03348 or ECL_03351 | -
R5PPT: ATP:D-ribose-5-phosphate 1-phosphotransferase | ATP + alpha-D-Ribose 5-phosphate <-> ADP + H+ + D-Ribose 1,5-bisphosphate | cytosol | - | YP_003612141.1 or ECL_01634 | -